Biosynthesis of secondary metabolites - Mycolicibacterium rufum (part 3 of 3)
KEGG pathway mrf01110
Organism: Mycolicibacterium rufum (Prokaryotes > Bacteria > Actinomycetota > Mycolicibacterium)
Projected from a reference pathway through KEGG orthologs, so not all of it need apply to this organism.

Further reactions
- 2-Polyprenyl-6-methoxy-1,4-benzoquinone <=> 2-Polyprenyl-3-methyl-6-methoxy-1,4-benzoquinone. 2-Polyprenyl-6-methoxy-1,4-benzoquinone + S-Adenosyl-L-methionine <=> 2-Polyprenyl-3-methyl-6-methoxy-1,4-benzoquinone + S-Adenosyl-L-homocysteine (R08774). Catalysed by demethylmenaquinone methyltransferase / 2-methoxy-6-polyprenyl-1,4-benzoquinol methylase: MJO55_03915.
- D-Fructose 6-phosphate <=> D-Fructose 1,6-bisphosphate. ATP + D-Fructose 6-phosphate <=> ADP + D-Fructose 1,6-bisphosphate (R00756, EC 2.7.1.11). Catalysed by 6-phosphofructokinase 2: MJO55_08215; ATP-dependent phosphofructokinase / diphosphate-dependent phosphofructokinase: MJO55_09520.
- D-Fructose 1,6-bisphosphate <=> Glycerone phosphate + D-Glyceraldehyde 3-phosphate (R01068, EC 4.1.2.13). Catalysed by fructose-bisphosphate aldolase, class I: MJO55_13145; fructose-bisphosphate aldolase, class II: fbaA (MJO55_02385), MJO55_07010.
- D-Glyceraldehyde 3-phosphate <=> Glycerone phosphate (R01015, EC 5.3.1.1). Catalysed by triosephosphate isomerase (TIM): tpiA (MJO55_12245).
- D-Glyceraldehyde 3-phosphate <=> 3-Phospho-D-glyceroyl phosphate. D-Glyceraldehyde 3-phosphate + Orthophosphate + NAD+ <=> 3-Phospho-D-glyceroyl phosphate + NADH + H+ (R01061, EC 1.2.1.12). Catalysed by glyceraldehyde 3-phosphate dehydrogenase (phosphorylating): gap (MJO55_12235).
- D-Glyceraldehyde 3-phosphate + D-Fructose 6-phosphate <=> D-Erythrose 4-phosphate + D-Xylulose 5-phosphate. D-Fructose 6-phosphate + D-Glyceraldehyde 3-phosphate <=> D-Erythrose 4-phosphate + D-Xylulose 5-phosphate (R01067, EC 2.2.1.1). Catalysed by transketolase: tkt (MJO55_12325).
- D-Glyceraldehyde 3-phosphate + Sedoheptulose 7-phosphate <=> D-Xylulose 5-phosphate + D-Ribose 5-phosphate. Sedoheptulose 7-phosphate + D-Glyceraldehyde 3-phosphate <=> D-Ribose 5-phosphate + D-Xylulose 5-phosphate (R01641, EC 2.2.1.1). Catalysed by transketolase: tkt.
- D-Ribose 5-phosphate <=> 5-Phospho-alpha-D-ribose 1-diphosphate. ATP + D-Ribose 5-phosphate <=> AMP + 5-Phospho-alpha-D-ribose 1-diphosphate (R01049, EC 2.7.6.1). Catalysed by ribose-phosphate pyrophosphokinase: MJO55_21800.
- D-Ribose 5-phosphate <=> D-Ribulose 5-phosphate (R01056, EC 5.3.1.6). Catalysed by ribose 5-phosphate isomerase B: MJO55_15410, MJO55_18265.
- D-Glyceraldehyde 3-phosphate + Sedoheptulose 7-phosphate <=> D-Erythrose 4-phosphate + D-Fructose 6-phosphate. Sedoheptulose 7-phosphate + D-Glyceraldehyde 3-phosphate <=> D-Erythrose 4-phosphate + D-Fructose 6-phosphate (R08575, EC 2.2.1.2). Catalysed by transaldolase: tal (MJO55_12320).
- D-Fructose 6-phosphate <=> D-Fructose 1,6-bisphosphate. D-Fructose 1,6-bisphosphate + H2O <=> D-Fructose 6-phosphate + Orthophosphate (R00762, EC 3.1.3.11). Catalysed by fructose-1,6-bisphosphatase II: glpX (MJO55_21030).
- D-Fructose 6-phosphate <=> D-Fructose 1,6-bisphosphate. Diphosphate + D-Fructose 6-phosphate <=> Orthophosphate + D-Fructose 1,6-bisphosphate (R00764, EC 2.7.1.90). Catalysed by ATP-dependent phosphofructokinase / diphosphate-dependent phosphofructokinase: MJO55_09520.
- 2-Oxoadipate <=> Glutaryl-CoA. 2-Oxoadipate + CoA + NAD+ <=> Glutaryl-CoA + CO2 + NADH + H+ (R01933, EC 1.2.1.-). Catalysed by dihydrolipoyl dehydrogenase: lpdA.
- Glutaryl-CoA <=> Crotonoyl-CoA. Glutaryl-CoA + Electron-transferring flavoprotein <=> Crotonoyl-CoA + Reduced electron-transferring flavoprotein + CO2 (R02488, EC 1.3.8.6). Catalysed by glutaryl-CoA dehydrogenase: MJO55_08365, MJO55_21145.
- Indole <=> L-Tryptophan. L-Serine + Indole <=> L-Tryptophan + H2O (R00674, EC 4.2.1.20). Catalysed by tryptophan synthase alpha chain: trpA; tryptophan synthase beta chain: trpB.
- L-Arginine <=> L-Citrulline. L-Arginine + H2O <=> L-Citrulline + Ammonia (R00552, EC 3.5.3.6). Catalysed by arginine deiminase: arcA (MJO55_08170), arcA (MJO55_21950).
- Agmatine <=> Putrescine. Agmatine + H2O <=> Putrescine + Urea (R01157, EC 3.5.3.11). Catalysed by agmatinase: MJO55_03255, speB (MJO55_14450).
- Propanoyl-CoA <=> (S)-Methylmalonyl-CoA. ATP + Propanoyl-CoA + HCO3- <=> ADP + Orthophosphate + (S)-Methylmalonyl-CoA (R01859, EC 6.4.1.3). Catalysed by acetyl-CoA/propionyl-CoA/long-chain acyl-CoA carboxylase, biotin carboxylase, biotin carboxyl carrier protein: MJO55_06995; acetyl-CoA/propionyl-CoA carboxylase carboxyl transferase subunit: MJO55_16910; propionyl-CoA/long-chain acyl-CoA carboxylase carboxyl transferase subunit: MJO55_07185; acyl-CoA carboxylase epsilon subunit: MJO55_07180.
- Prephenate <=> 3-(4-Hydroxyphenyl)pyruvate. Prephenate + NAD+ <=> 3-(4-Hydroxyphenyl)pyruvate + CO2 + NADH + H+ (R01728, EC 1.3.1.12). Catalysed by prephenate dehydrogenase: MJO55_25565.
- Isocitrate <=> Oxalosuccinate. Isocitrate + NADP+ <=> Oxalosuccinate + NADPH + H+ (R01899, EC 1.1.1.42). Catalysed by isocitrate dehydrogenase: MJO55_13585.
- Oxalosuccinate <=> 2-Oxoglutarate. Oxalosuccinate <=> 2-Oxoglutarate + CO2 (R00268, EC 1.1.1.42). Catalysed by isocitrate dehydrogenase: MJO55_13585.
- (S)-Malate <=> Oxaloacetate. (S)-Malate + Quinone <=> Oxaloacetate + Hydroquinone (R00361, EC 1.1.5.4). Catalysed by malate dehydrogenase (quinone): mqo (MJO55_10350).
- (S)-Malate <=> Fumarate. (S)-Malate <=> Fumarate + H2O (R01082, EC 4.2.1.2). Catalysed by fumarate hydratase, class II: MJO55_21035.
- D-Glucose 1-phosphate <=> alpha-D-Glucose 6-phosphate (R00959, EC 5.4.2.2). Catalysed by phosphoglucomutase: pgm (MJO55_08850).
- alpha-D-Glucose 6-phosphate <=> beta-D-Glucose 6-phosphate (R02739, EC 5.3.1.9). Catalysed by glucose-6-phosphate isomerase: pgi (MJO55_22260).
- beta-D-Glucose 6-phosphate <=> D-Glucono-1,5-lactone 6-phosphate. beta-D-Glucose 6-phosphate + NADP+ <=> D-Glucono-1,5-lactone 6-phosphate + NADPH + H+ (R02736, EC 1.1.1.363, 1.1.1.49). Catalysed by glucose-6-phosphate 1-dehydrogenase: zwf (MJO55_02235), zwf (MJO55_12315).
- D-Glucono-1,5-lactone 6-phosphate <=> 6-Phospho-D-gluconate. D-Glucono-1,5-lactone 6-phosphate + H2O <=> 6-Phospho-D-gluconate (R02035, EC 3.1.1.31). Catalysed by 6-phosphogluconolactonase: pgl (MJO55_12305).
- 6-Phospho-D-gluconate <=> D-Ribulose 5-phosphate. 6-Phospho-D-gluconate + NADP+ <=> D-Ribulose 5-phosphate + CO2 + NADPH + H+ (R01528, EC 1.1.1.44). Catalysed by 6-phosphogluconate dehydrogenase: gnd (MJO55_00015), gndA (MJO55_14140).
- 6-Phospho-D-gluconate <=> D-Ribulose 5-phosphate. 6-Phospho-D-gluconate + NAD+ <=> D-Ribulose 5-phosphate + CO2 + NADH + H+ (R10221, EC 1.1.1.343). Catalysed by 6-phosphogluconate dehydrogenase: gnd, gndA.
- beta-D-Glucose 6-phosphate <=> D-Glucono-1,5-lactone 6-phosphate. beta-D-Glucose 6-phosphate + NAD+ <=> D-Glucono-1,5-lactone 6-phosphate + NADH + H+ (R10907, EC 1.1.1.363). Catalysed by glucose-6-phosphate 1-dehydrogenase: zwf.
- alpha-D-Glucose 6-phosphate <=> beta-D-Fructose 6-phosphate (R02740, EC 5.3.1.9). Catalysed by glucose-6-phosphate isomerase: pgi.
- alpha-D-Glucose 6-phosphate <=> D-Fructose 6-phosphate (R13199, EC 5.3.1.9). Catalysed by glucose-6-phosphate isomerase: pgi.
- D-Glucose 1-phosphate <=> D-Glucose 6-phosphate (R08639, EC 5.4.2.2). Catalysed by phosphoglucomutase: pgm.
- D-Glucose 6-phosphate <=> D-Glucose. ATP + D-Glucose <=> ADP + D-Glucose 6-phosphate (R00299, EC 2.7.1.2). Catalysed by glucokinase: MJO55_05120.
- D-Gluconic acid <=> 6-Phospho-D-gluconate. ATP + D-Gluconic acid <=> ADP + 6-Phospho-D-gluconate (R01737, EC 2.7.1.12). Catalysed by gluconokinase: MJO55_15495.
- D-Glucose 6-phosphate <=> D-Fructose 6-phosphate (R00771, EC 5.3.1.9). Catalysed by glucose-6-phosphate isomerase: pgi.
- D-Glucose 6-phosphate <=> 1D-myo-Inositol 3-phosphate (R07324, EC 5.5.1.4). Catalysed by myo-inositol-1-phosphate synthase: MJO55_27585.
- 1D-myo-Inositol 3-phosphate <=> myo-Inositol. 1D-myo-Inositol 3-phosphate + H2O <=> myo-Inositol + Orthophosphate (R01187, EC 3.1.3.25). Catalysed by myo-inositol-1(or 4)-monophosphatase: MJO55_11085, MJO55_12775.
- myo-Inositol <=> 2,4,6/3,5-Pentahydroxycyclohexanone. myo-Inositol + NAD+ <=> 2,4,6/3,5-Pentahydroxycyclohexanone + NADH + H+ (R01183, EC 1.1.1.18). Catalysed by myo-inositol 2-dehydrogenase / D-chiro-inositol 1-dehydrogenase: MJO55_01590, MJO55_18060, MJO55_18105, MJO55_18140.
- Starch <=> D-Glucose 1-phosphate. Starch + Orthophosphate <=> Amylose + D-Glucose 1-phosphate (R02111, EC 2.4.1.1). Catalysed by glycogen phosphorylase: MJO55_04830, MJO55_19515; 4-alpha-glucanotransferase: malQ (MJO55_13815), malQ (MJO55_27000).
- Starch <=> Maltose + Dextrin. Starch <=> Dextrin + Maltose (R02112, EC 3.2.1.133). Catalysed by cyclomaltodextrinase / maltogenic alpha-amylase / neopullulanase: MJO55_14310.
- Maltodextrin <=> Maltose. Maltodextrin + H2O <=> Maltose (R11262, EC 3.2.1.133). Catalysed by cyclomaltodextrinase / maltogenic alpha-amylase / neopullulanase: MJO55_14310.
- alpha,alpha-Trehalose <=> D-Glucose. alpha,alpha-Trehalose + H2O <=> 2 D-Glucose (R00010, EC 3.2.1.28). Catalysed by alpha,alpha-trehalase: otsB (MJO55_08155); alpha,alpha-trehalase: MJO55_17525.
- L-Homoserine <=> O-Succinyl-L-homoserine. Succinyl-CoA + L-Homoserine <=> CoA + O-Succinyl-L-homoserine (R01777, EC 2.3.1.46). Catalysed by homoserine O-acetyltransferase/O-succinyltransferase: MJO55_06405.
- O-Succinyl-L-homoserine <=> Succinate + L-Cystathionine. O-Succinyl-L-homoserine + L-Cysteine <=> L-Cystathionine + Succinate (R03260, EC 2.5.1.48). Catalysed by cystathionine gamma-synthase: MJO55_21140.
- Succinate <=> Succinyl-CoA. ATP + Succinate + CoA <=> ADP + Orthophosphate + Succinyl-CoA (R00405, EC 6.2.1.5). Catalysed by succinyl-CoA synthetase alpha subunit: sucD (MJO55_22220); succinyl-CoA synthetase beta subunit: sucC (MJO55_22225).
- Succinate <=> Fumarate. Quinone + Succinate <=> Hydroquinone + Fumarate (R02164, EC 1.3.5.1). Catalysed by succinate dehydrogenase flavoprotein subunit: MJO55_01330, sdhA (MJO55_06625); succinate dehydrogenase iron-sulfur subunit: MJO55_01325, MJO55_06620; succinate dehydrogenase cytochrome b subunit: sdhC (MJO55_06635); succinate dehydrogenase membrane anchor subunit: MJO55_06630.
- L-Threonine <=> Glycine. L-Threonine <=> Glycine + Acetaldehyde (R00751, EC 4.1.2.48). Catalysed by threonine aldolase: MJO55_04725.
- L-Threonine <=> 2-Oxobutanoate. L-Threonine <=> 2-Oxobutanoate + Ammonia (R00996, EC 4.3.1.19). Catalysed by threonine dehydratase: ilvA.
- gamma-Carotene <=> Chlorobactene. gamma-Carotene + 2 Acceptor <=> Chlorobactene + 2 Reduced acceptor (R07541, EC 1.3.99.39). Catalysed by carotenoid phi-ring synthase / carotenoid chi-ring synthase: MJO55_06575, MJO55_14810.
- beta-Citronellol <=> (R)-(+)-Citronellal. beta-Citronellol + NAD+ <=> (R)-(+)-Citronellal + NADH + H+ (R10125, EC 1.1.1.-). Catalysed by citronellol/citronellal dehydrogenase: MJO55_07670, MJO55_19305.
- Penicillin <=> Penicilloic acid. Penicillin + H2O <=> Penicilloic acid (R06363, EC 3.5.2.6). Catalysed by beta-lactamase class A: bla (MJO55_10520).
- Fe-coproporphyrin III <=> Coproporphyrin III. Fe-coproporphyrin III + 2 H+ <=> Coproporphyrin III + Fe2+ (R11329, EC 4.99.1.9). Catalysed by protoporphyrin/coproporphyrin ferrochelatase: MJO55_12485.
- Aminofructose 6-phosphate <=> Iminoerythrose 4-phosphate. Aminofructose 6-phosphate + D-Ribose 5-phosphate <=> Iminoerythrose 4-phosphate + Sedoheptulose 7-phosphate (R06590, EC 2.2.1.1). Catalysed by transketolase: tkt.
- Cadaverine <=> 5-Aminopentanal. Cadaverine + H2O + Oxygen <=> 5-Aminopentanal + Ammonia + Hydrogen peroxide (R06740, EC 1.4.3.21). Catalysed by primary-amine oxidase: MJO55_10040, MJO55_15520.
- AMP <=> ADP. ATP + AMP <=> 2 ADP (R00127, EC 2.7.4.3). Catalysed by adenylate kinase: MJO55_05535.
- IMP <=> 1-(5'-Phosphoribosyl)-5-formamido-4-imidazolecarboxamide. IMP + H2O <=> 1-(5'-Phosphoribosyl)-5-formamido-4-imidazolecarboxamide (R01127, EC 3.5.4.10). Catalysed by phosphoribosylaminoimidazolecarboxamide formyltransferase / IMP cyclohydrolase: purH (MJO55_22170).
- IMP <=> Xanthosine 5'-phosphate. IMP + NAD+ + H2O <=> Xanthosine 5'-phosphate + NADH + H+ (R01130, EC 1.1.1.205). Catalysed by IMP dehydrogenase: guaB (MJO55_06185), MJO55_06190.
- Xanthosine 5'-phosphate <=> Xanthine. Xanthosine 5'-phosphate + Diphosphate <=> Xanthine + 5-Phospho-alpha-D-ribose 1-diphosphate (R02142, EC 2.4.2.8). Catalysed by hypoxanthine phosphoribosyltransferase: hpt (MJO55_24580).
- Xanthosine 5'-phosphate <=> Xanthosine. Xanthosine 5'-phosphate + H2O <=> Xanthosine + Orthophosphate (R02719, EC 3.1.3.5). Catalysed by 5'-nucleotidase: MJO55_09915.
- Xanthosine <=> Xanthine. Xanthosine + H2O <=> Xanthine + D-Ribose (R02143, EC 3.2.2.1). Catalysed by purine nucleosidase: MJO55_06260.
- Xanthosine <=> Xanthine. Xanthosine + Orthophosphate <=> Xanthine + alpha-D-Ribose 1-phosphate (R02297, EC 2.4.2.1). Catalysed by purine-nucleoside phosphorylase: MJO55_06715.
- L-Asparagine <=> L-Aspartate. L-Asparagine + H2O <=> L-Aspartate + Ammonia (R00485, EC 3.5.1.1). Catalysed by L-asparaginase: MJO55_12575, MJO55_27205.
- Sulfate <=> Adenylyl sulfate. ATP + Sulfate <=> Diphosphate + Adenylyl sulfate (R00529, EC 2.7.7.4). Catalysed by bifunctional enzyme CysN/CysC: cysC (MJO55_01715), cysN (MJO55_19850); sulfate adenylyltransferase subunit 2: cysD (MJO55_01720), cysD (MJO55_19855).
- L-Asparagine <=> L-Aspartate. ATP + L-Aspartate + L-Glutamine + H2O <=> AMP + Diphosphate + L-Asparagine + L-Glutamate (R00578, EC 6.3.5.4). Catalysed by asparagine synthase (glutamine-hydrolysing): MJO55_10260, asnB (MJO55_16595), asnB (MJO55_24375).
- (S)-Lactate <=> Pyruvate. (S)-Lactate + NAD+ <=> Pyruvate + NADH + H+ (R00703, EC 1.1.1.27). Catalysed by L-lactate dehydrogenase: MJO55_01795.
- Ethanol <=> Acetaldehyde. Ethanol + NADP+ <=> Acetaldehyde + NADPH + H+ (R00746, EC 1.1.1.2). Catalysed by alcohol dehydrogenase (NADP+): MJO55_09340.
- Ethanol <=> Acetaldehyde. Ethanol + NAD+ <=> Acetaldehyde + NADH + H+ (R00754, EC 1.1.1.1). Catalysed by alcohol dehydrogenase: MJO55_02380, MJO55_16240; S-(hydroxymethyl)glutathione dehydrogenase / alcohol dehydrogenase: MJO55_23535; acetaldehyde dehydrogenase / alcohol dehydrogenase: adhE (MJO55_01870); alcohol dehydrogenase, propanol-preferring: MJO55_00135, MJO55_05710, adhP (MJO55_05870).
- 5-Phosphoribosylamine <=> 5-Phospho-alpha-D-ribose 1-diphosphate. 5-Phosphoribosylamine + Diphosphate + L-Glutamate <=> L-Glutamine + 5-Phospho-alpha-D-ribose 1-diphosphate + H2O (R01072, EC 2.4.2.14). Catalysed by amidophosphoribosyltransferase: purF (MJO55_23285).
- L-Leucine <=> 4-Methyl-2-oxopentanoate. L-Leucine + 2-Oxoglutarate <=> 4-Methyl-2-oxopentanoate + L-Glutamate (R01090, EC 2.6.1.42). Catalysed by branched-chain amino acid aminotransferase: MJO55_16635, MJO55_20350.
- Butanoyl-CoA <=> Crotonoyl-CoA. Butanoyl-CoA + FAD <=> FADH2 + Crotonoyl-CoA (R01175, EC 1.3.3.6, 1.3.8.7). Catalysed by acyl-CoA oxidase: MJO55_17265; acyl-CoA dehydrogenase: MJO55_00480, MJO55_01315, MJO55_02730, MJO55_08505, MJO55_08570, MJO55_11515, MJO55_16035, MJO55_17825, MJO55_18975, MJO55_19000, MJO55_19020, MJO55_22125, MJO55_26355.
- alpha-D-Glucose <=> beta-D-Glucose (R01602, EC 5.1.3.3). Catalysed by aldose 1-epimerase: MJO55_02275.
- beta-D-Glucose <=> beta-D-Glucose 6-phosphate. ATP + beta-D-Glucose <=> ADP + beta-D-Glucose 6-phosphate (R01600, EC 2.7.1.2). Catalysed by glucokinase: MJO55_05120.
- beta-D-Glucose <=> beta-D-Glucose 6-phosphate. Polyphosphate + beta-D-Glucose <=> Polyphosphate + beta-D-Glucose 6-phosphate (R02187, EC 2.7.1.63). Catalysed by polyphosphate glucokinase: MJO55_11080.
- Apo-[acyl-carrier protein] <=> Acyl-carrier protein. CoA + Apo-[acyl-carrier protein] <=> Adenosine 3',5'-bisphosphate + Acyl-carrier protein (R01625, EC 2.7.8.7). Catalysed by holo-[acyl-carrier protein] synthase: MJO55_18615.
- alpha-D-Glucose <=> alpha-D-Glucose 6-phosphate. ATP + alpha-D-Glucose <=> ADP + alpha-D-Glucose 6-phosphate (R01786, EC 2.7.1.2). Catalysed by glucokinase: MJO55_05120.
- (S)-3-Hydroxybutanoyl-CoA <=> Acetoacetyl-CoA. (S)-3-Hydroxybutanoyl-CoA + NAD+ <=> Acetoacetyl-CoA + NADH + H+ (R01975, EC 1.1.1.35). Catalysed by 3-hydroxyacyl-CoA dehydrogenase / enoyl-CoA hydratase / 3-hydroxybutyryl-CoA epimerase: MJO55_23020.
- alpha-D-Glucose <=> alpha-D-Glucose 6-phosphate. Polyphosphate + alpha-D-Glucose <=> Polyphosphate + alpha-D-Glucose 6-phosphate (R02189, EC 2.7.1.63). Catalysed by polyphosphate glucokinase: MJO55_11080.
- N-Acetylornithine <=> N-Acetyl-L-glutamate 5-semialdehyde. N-Acetylornithine + 2-Oxoglutarate <=> N-Acetyl-L-glutamate 5-semialdehyde + L-Glutamate (R02283, EC 2.6.1.11). Catalysed by acetylornithine/N-succinyldiaminopimelate aminotransferase: MJO55_13300.
- Prunasin <=> Mandelonitrile. Prunasin + H2O <=> Mandelonitrile + D-Glucose (R02558, EC 3.2.1.21). Catalysed by beta-glucosidase: MJO55_01460.
- Long-chain alcohol <=> Wax ester. Long-chain acyl-CoA + Long-chain alcohol <=> CoA + Wax ester (R13459, EC 2.3.1.75). Catalysed by wax synthase / diacylglycerol O-acyltransferase: MJO55_01105, MJO55_01890, MJO55_04220, MJO55_05750, MJO55_07605, MJO55_08125, MJO55_10165, MJO55_15140, MJO55_16755, MJO55_18370, MJO55_19095, MJO55_21355, MJO55_26615.
- (R,R)-Butane-2,3-diol <=> (R)-Acetoin. (R,R)-Butane-2,3-diol + NAD+ <=> (R)-Acetoin + NADH + H+ (R02946, EC 1.1.1.4). Catalysed by (R,R)-butanediol dehydrogenase / meso-butanediol dehydrogenase / diacetyl reductase: MJO55_03130; meso-butanediol dehydrogenase / (S,S)-butanediol dehydrogenase / diacetyl reductase: MJO55_03135.
- Prunasin <=> Amygdalin. Prunasin + D-Glucose <=> Amygdalin + H2O (R02985, EC 3.2.1.21). Catalysed by beta-glucosidase: MJO55_01460.
- (S)-3-Hydroxybutanoyl-CoA <=> Crotonoyl-CoA. (S)-3-Hydroxybutanoyl-CoA <=> Crotonoyl-CoA + H2O (R03026, EC 4.2.1.17). Catalysed by enoyl-CoA hydratase: MJO55_09390, MJO55_12420, MJO55_18455, MJO55_21195; 3-hydroxyacyl-CoA dehydrogenase / enoyl-CoA hydratase / 3-hydroxybutyryl-CoA epimerase: MJO55_23020.
- (S)-2-Methylbutanoyl-CoA <=> 2-Methylbut-2-enoyl-CoA. (S)-2-Methylbutanoyl-CoA + Acceptor <=> 2-Methylbut-2-enoyl-CoA + Reduced acceptor (R03172, EC 1.3.8.5, 1.3.8.7). Catalysed by acyl-CoA dehydrogenase: MJO55_00480, MJO55_01315, MJO55_02730, MJO55_08505, MJO55_08570, MJO55_11515, MJO55_16035, MJO55_17825, MJO55_18975, MJO55_19000, MJO55_19020, MJO55_22125, MJO55_26355; short-chain 2-methylacyl-CoA dehydrogenase: MJO55_18490.
- Links (S)-2-Methylbutanoyl-CoA and CoA. (S)-2-Methylbutanoyl-CoA + Enzyme N6-(dihydrolipoyl)lysine <=> CoA + [Dihydrolipoyllysine-residue (2-methylpropanoyl)transferase] S-(2-methylbutanoyl)dihydrolipoyllysine (R03174, EC 2.3.1.168). Catalysed by 2-oxoisovalerate dehydrogenase E2 component (dihydrolipoyl transacylase): MJO55_18460.
- (S,S)-Butane-2,3-diol <=> (S)-Acetoin. (S,S)-Butane-2,3-diol + NAD+ <=> (S)-Acetoin + NADH + H+ (R03707, EC 1.1.1.76). Catalysed by meso-butanediol dehydrogenase / (S,S)-butanediol dehydrogenase / diacetyl reductase: MJO55_03135; meso-butanediol dehydrogenase / (S,S)-butanediol dehydrogenase / diacetyl reductase: MJO55_17020.
- 5-Phosphoribosylamine <=> 5'-Phosphoribosylglycinamide. ATP + 5-Phosphoribosylamine + Glycine <=> ADP + Orthophosphate + 5'-Phosphoribosylglycinamide (R04144, EC 6.3.4.13). Catalysed by phosphoribosylamine---glycine ligase: purD (MJO55_23465).
- 5'-Phosphoribosylglycinamide <=> 5'-Phosphoribosyl-N-formylglycinamide. 10-Formyltetrahydrofolate + 5'-Phosphoribosylglycinamide <=> Tetrahydrofolate + 5'-Phosphoribosyl-N-formylglycinamide (R04325, EC 2.1.2.2). Catalysed by phosphoribosylglycinamide formyltransferase 1: purN (MJO55_22175).
- 5'-Phosphoribosyl-N-formylglycinamide <=> 2-(Formamido)-N1-(5'-phosphoribosyl)acetamidine. ATP + 5'-Phosphoribosyl-N-formylglycinamide + L-Glutamine + H2O <=> ADP + Orthophosphate + 2-(Formamido)-N1-(5'-phosphoribosyl)acetamidine + L-Glutamate (R04463, EC 6.3.5.3). Catalysed by phosphoribosylformylglycinamidine synthase subunit PurS: purS (MJO55_23350); phosphoribosylformylglycinamidine synthase subunit PurQ / glutaminase: purQ; phosphoribosylformylglycinamidine synthase subunit PurL: purL (MJO55_23310).
- 2-(Formamido)-N1-(5'-phosphoribosyl)acetamidine <=> Aminoimidazole ribotide. ATP + 2-(Formamido)-N1-(5'-phosphoribosyl)acetamidine <=> ADP + Orthophosphate + Aminoimidazole ribotide (R04208, EC 6.3.3.1). Catalysed by phosphoribosylformylglycinamidine cyclo-ligase: purM (MJO55_23265).
- Aminoimidazole ribotide <=> 5-Carboxyamino-1-(5-phospho-D-ribosyl)imidazole. ATP + Aminoimidazole ribotide + HCO3- <=> ADP + Orthophosphate + 5-Carboxyamino-1-(5-phospho-D-ribosyl)imidazole (R07404, EC 6.3.4.18). Catalysed by 5-(carboxyamino)imidazole ribonucleotide synthase: MJO55_07380.
- 5-Carboxyamino-1-(5-phospho-D-ribosyl)imidazole <=> 1-(5-Phospho-D-ribosyl)-5-amino-4-imidazolecarboxylate (R07405, EC 5.4.99.18). Catalysed by 5-(carboxyamino)imidazole ribonucleotide mutase: purE (MJO55_07400).
- 1-(5-Phospho-D-ribosyl)-5-amino-4-imidazolecarboxylate <=> 1-(5'-Phosphoribosyl)-5-amino-4-(N-succinocarboxamide)-imidazole. ATP + 1-(5-Phospho-D-ribosyl)-5-amino-4-imidazolecarboxylate + L-Aspartate <=> ADP + Orthophosphate + 1-(5'-Phosphoribosyl)-5-amino-4-(N-succinocarboxamide)-imidazole (R04591, EC 6.3.2.6). Catalysed by phosphoribosylaminoimidazole-succinocarboxamide synthase: MJO55_23415.
- 1-(5'-Phosphoribosyl)-5-amino-4-(N-succinocarboxamide)-imidazole <=> 1-(5'-Phosphoribosyl)-5-amino-4-imidazolecarboxamide. 1-(5'-Phosphoribosyl)-5-amino-4-(N-succinocarboxamide)-imidazole <=> Fumarate + 1-(5'-Phosphoribosyl)-5-amino-4-imidazolecarboxamide (R04559, EC 4.3.2.2). Catalysed by adenylosuccinate lyase: purB (MJO55_23435).
- 1-(5'-Phosphoribosyl)-5-amino-4-imidazolecarboxamide <=> 1-(5'-Phosphoribosyl)-5-formamido-4-imidazolecarboxamide. 10-Formyltetrahydrofolate + 1-(5'-Phosphoribosyl)-5-amino-4-imidazolecarboxamide <=> Tetrahydrofolate + 1-(5'-Phosphoribosyl)-5-formamido-4-imidazolecarboxamide (R04560, EC 2.1.2.3). Catalysed by phosphoribosylaminoimidazolecarboxamide formyltransferase / IMP cyclohydrolase: purH.
- 5'-Phosphoribosylglycinamide <=> 5'-Phosphoribosyl-N-formylglycinamide. Formate + ATP + 5'-Phosphoribosylglycinamide <=> ADP + Orthophosphate + 5'-Phosphoribosyl-N-formylglycinamide (R06974, EC 6.3.1.21). Catalysed by phosphoribosylglycinamide formyltransferase 2: purT (MJO55_02460).
- (2S,3S)-3-Hydroxy-2-methylbutanoyl-CoA <=> 2-Methylacetoacetyl-CoA. (2S,3S)-3-Hydroxy-2-methylbutanoyl-CoA + NAD+ <=> 2-Methylacetoacetyl-CoA + NADH + H+ (R04203, EC 1.1.1.35). Catalysed by 3-hydroxyacyl-CoA dehydrogenase / enoyl-CoA hydratase / 3-hydroxybutyryl-CoA epimerase: MJO55_23020.
- (2S,3S)-3-Hydroxy-2-methylbutanoyl-CoA <=> 2-Methylbut-2-enoyl-CoA. (2S,3S)-3-Hydroxy-2-methylbutanoyl-CoA <=> 2-Methylbut-2-enoyl-CoA + H2O (R04204, EC 4.2.1.17). Catalysed by enoyl-CoA hydratase: MJO55_09390, MJO55_12420, MJO55_18455, MJO55_21195; 3-hydroxyacyl-CoA dehydrogenase / enoyl-CoA hydratase / 3-hydroxybutyryl-CoA epimerase: MJO55_23020.
- 2-Octaprenyl-6-methoxy-1,4-benzoquinone <=> 2-Octaprenyl-3-methyl-6-methoxy-1,4-benzoquinone. 2-Octaprenyl-6-methoxy-1,4-benzoquinone + S-Adenosyl-L-methionine <=> 2-Octaprenyl-3-methyl-6-methoxy-1,4-benzoquinone + S-Adenosyl-L-homocysteine (R04990). Catalysed by demethylmenaquinone methyltransferase / 2-methoxy-6-polyprenyl-1,4-benzoquinol methylase: MJO55_03915.
- 2-Octaprenyl-3-methyl-5-hydroxy-6-methoxy-1,4-benzoquinone <=> Ubiquinone-8. 2-Octaprenyl-3-methyl-5-hydroxy-6-methoxy-1,4-benzoquinone + S-Adenosyl-L-methionine <=> Ubiquinone-8 + S-Adenosyl-L-homocysteine (R05614, EC 2.1.1.64). Catalysed by 2-polyprenyl-6-hydroxyphenyl methylase / 3-demethylubiquinone-9 3-methyltransferase: MJO55_07305.
- 1,7-Dimethylxanthine <=> 5-Acetylamino-6-formylamino-3-methyluracil (R07940, EC 2.3.1.5). Catalysed by arylamine N-acetyltransferase: MJO55_01130.
- dTDP-6-deoxy-beta-L-talose <=> dTDP-L-rhamnose (R10279, EC 5.1.3.25). Catalysed by dTDP-L-rhamnose 4-epimerase: MJO55_03650.
- meso-2,3-Butanediol <=> (S)-Acetoin. meso-2,3-Butanediol + NAD+ <=> (S)-Acetoin + NADH + H+ (R10504, EC 1.1.1.-). Catalysed by (R,R)-butanediol dehydrogenase / meso-butanediol dehydrogenase / diacetyl reductase: MJO55_03130.
- meso-2,3-Butanediol <=> (R)-Acetoin. meso-2,3-Butanediol + NAD+ <=> (R)-Acetoin + NADH + H+ (R10505, EC 1.1.1.-). Catalysed by meso-butanediol dehydrogenase / (S,S)-butanediol dehydrogenase / diacetyl reductase: MJO55_03135; meso-butanediol dehydrogenase / (S,S)-butanediol dehydrogenase / diacetyl reductase: MJO55_17020.
- Very-long-chain acyl-CoA <=> Very-long-chain alpha-carboxyacyl-CoA. ATP + Very-long-chain acyl-CoA + HCO3- <=> ADP + Orthophosphate + Very-long-chain alpha-carboxyacyl-CoA (R13256, EC 6.4.1.-). Catalysed by acetyl-CoA/propionyl-CoA/long-chain acyl-CoA carboxylase, biotin carboxylase, biotin carboxyl carrier protein: MJO55_06995; long-chain acyl-CoA carboxylase carboxyl transferase subunit: MJO55_25940; propionyl-CoA/long-chain acyl-CoA carboxylase carboxyl transferase subunit: MJO55_07185; acyl-CoA carboxylase epsilon subunit: MJO55_07180.
- Bilirubin <=> Biliverdin. Bilirubin + Oxidised coenzyme F420-(gamma-Glu)n <=> Biliverdin + Reduced coenzyme F420-(gamma-Glu)n (R12481, EC 1.3.98.-). Catalysed by F420H(2)-dependent biliverdin reductase: MJO55_15680.
- Links Long-chain (3R)-3-hydroxyacyl-[acyl-carrier protein] and Long-chain trans-2-enoyl-[acyl-carrier protein]. Long-chain (3R)-3-hydroxyacyl-[acyl-carrier protein] <=> Long-chain trans-2-enoyl-[acyl-carrier protein] + H2O (R13260, EC 4.2.1.-). Catalysed by meromycolic acid (3R)-3-hydroxyacyl-[acyl-carrier protein] dehydratase HadA: hadA; meromycolic acid (3R)-3-hydroxyacyl-[acyl-carrier protein] dehydratase HadB: hadB.
- Links Very-long-chain (3R)-3-hydroxyacyl-[acyl-carrier protein] and Very-long-chain 3-oxoacyl-[acyl-carrier protein]. Very-long-chain (3R)-3-hydroxyacyl-[acyl-carrier protein] + NADP+ <=> Very-long-chain 3-oxoacyl-[acyl-carrier protein] + NADPH + H+ (R13263, EC 1.1.1.-). Catalysed by meromycolic acid 3-oxoacyl-[acyl-carrier protein] reductase: fabG1.
- Links Very-long-chain (3R)-3-hydroxyacyl-[acyl-carrier protein] and Very-long-chain trans-2-enoyl-[acyl-carrier protein]. Very-long-chain (3R)-3-hydroxyacyl-[acyl-carrier protein] <=> Very-long-chain trans-2-enoyl-[acyl-carrier protein] + H2O (R13264, EC 4.2.1.-). Catalysed by meromycolic acid (3R)-3-hydroxyacyl-[acyl-carrier protein] dehydratase HadA: hadA; meromycolic acid (3R)-3-hydroxyacyl-[acyl-carrier protein] dehydratase HadB: hadB.
- Links Very-long-chain acyl-[acyl-carrier protein] and Very-long-chain trans-2-enoyl-[acyl-carrier protein]. Very-long-chain acyl-[acyl-carrier protein] + NAD+ <=> Very-long-chain trans-2-enoyl-[acyl-carrier protein] + NADH + H+ (R13265, EC 1.3.1.118). Catalysed by meromycolic acid enoyl-[acyl-carrier protein] reductase: inhA.
- Meromycolic acid <=> Meromycoloyl-[acp Pks13]. ATP + Meromycolic acid + Acyl-carrier protein <=> AMP + Diphosphate + Meromycoloyl-[acp Pks13] (R13274, EC 6.2.1.-). Catalysed by fatty acyl-AMP ligase FadD32: fadD32 (MJO55_25950).
- Trehalose mycolic-beta-ketoester <=> Trehalose monomycolate. Trehalose monomycolate + NADP+ <=> Trehalose mycolic-beta-ketoester + NADPH + H+ (R13276). Catalysed by mycolic acid reductase: cmrA (MJO55_18535).
- Trehalose monomycolate <=> Trehalose dimycolate + alpha,alpha-Trehalose. 2 Trehalose monomycolate <=> alpha,alpha-Trehalose + Trehalose dimycolate (R13277, EC 2.3.1.122). Catalysed by diacylglycerol O-acyltransferase / trehalose O-mycolyltransferase / mycolyltransferase Ag85: MJO55_04800, MJO55_06210, MJO55_08550, MJO55_14300, MJO55_14785, MJO55_25970.
- Trehalose dimycolate <=> Mycolic acid. Trehalose dimycolate + H2O <=> Mycolic acid + Trehalose monomycolate (R13279). Catalysed by trehalose dimycolate hydrolase: MJO55_05805.
- UDP-glucose <=> D-Glucose 1-phosphate. UTP + D-Glucose 1-phosphate <=> Diphosphate + UDP-glucose (R00289, EC 2.7.7.9). Catalysed by UTP--glucose-1-phosphate uridylyltransferase: MJO55_22035.
- UDP-glucose <=> Amylose. UDP-glucose + Amylose <=> UDP + Amylose (R00292, EC 2.4.1.11). Catalysed by glycogen synthase: MJO55_09420.
- D-Fructose <=> D-Fructose 6-phosphate. ATP + D-Fructose <=> ADP + D-Fructose 6-phosphate (R00760, EC 2.7.1.4). Catalysed by fructokinase: MJO55_22365.
- Sucrose <=> D-Fructose. Sucrose + H2O <=> D-Fructose + D-Glucose (R00801, EC 3.2.1.20). Catalysed by alpha-glucosidase: MJO55_11405.
- UDP-glucose <=> alpha,alpha'-Trehalose 6-phosphate. UDP-glucose + alpha-D-Glucose 6-phosphate <=> UDP + alpha,alpha'-Trehalose 6-phosphate (R02737, EC 2.4.1.15). Catalysed by trehalose 6-phosphate synthase: MJO55_23680.
- alpha,alpha'-Trehalose 6-phosphate <=> alpha,alpha-Trehalose. alpha,alpha'-Trehalose 6-phosphate + H2O <=> alpha,alpha-Trehalose + Orthophosphate (R02778, EC 3.1.3.12). Catalysed by trehalose 6-phosphate phosphatase: otsB (MJO55_24210).
- (S)-3-Methyl-2-oxopentanoic acid + Enzyme N6-(lipoyl)lysine <=> [Dihydrolipoyllysine-residue (2-methylpropanoyl)transferase] S-(2-methylbutanoyl)dihydrolipoyllysine + CO2 (R04225, EC 1.2.4.4). Catalysed by 2-oxoisovalerate dehydrogenase E1 component subunit alpha: pdhA (MJO55_18470), MJO55_22655; 2-oxoisovalerate dehydrogenase E1 component subunit beta: MJO55_18465, MJO55_22650; 2-oxoisovalerate dehydrogenase E1 component: MJO55_11160.
- Prephytoene diphosphate <=> all-trans-Phytoene + Diphosphate (R07270, EC 2.5.1.32). Catalysed by 15-cis-phytoene synthase: MJO55_06570.
- Enzyme N6-(dihydrolipoyl)lysine + NAD+ <=> Enzyme N6-(lipoyl)lysine + NADH + H+ (R07618, EC 1.8.1.4). Catalysed by dihydrolipoyl dehydrogenase: lpdA.
- Long-chain acyl-[acyl-carrier protein] + NAD+ <=> Long-chain trans-2-enoyl-[acyl-carrier protein] + NADH + H+ (R13261, EC 1.3.1.118). Catalysed by meromycolic acid enoyl-[acyl-carrier protein] reductase: inhA.

Other genes on the map
- MJO55_15315: lysine N(6)-hydroxylase/L-ornithine N(5)-oxygenase family protein [K10531; EC 1.14.13.195, 1.14.13.196]
- MJO55_04765: hydrolase [K12251; EC 3.5.1.53]
- pks13 (MJO55_25945): polyketide synthase Pks13 [K12437]

Modules complete in this genome
- Valine/isoleucine biosynthesis, pyruvate => valine / 2-oxobutanoate => isoleucine (M00019)
- C10-C20 isoprenoid biosynthesis, bacteria (M00364)
- C10-C20 isoprenoid biosynthesis, archaea (M00365)
- Histidine biosynthesis, PRPP => histidine (M00026)
- Glyoxylate cycle (M00012)
- Threonine biosynthesis, aspartate => homoserine => threonine (M00018)
- C5 isoprenoid biosynthesis, non-mevalonate pathway (M00096)
- Lycopene biosynthesis, geranylgeranyl-PP => lycopene (M00097)
- Leucine biosynthesis, 2-oxoisovalerate => 2-oxoisocaproate (M00432)
- Siroheme biosynthesis, glutamyl-tRNA => siroheme (M00846)
- dTDP-L-Rha biosynthesis, Glc-1P => dTDP-L-Rha (M00793)
- Ergothioneine biosynthesis, bacteria, histidine => ergothioneine (M01062)
- Ornithine-ammonia cycle (M00978)

Related pathways
- Glycolysis / Gluconeogenesis; Citrate cycle (TCA cycle); Pentose phosphate pathway; Ascorbate and aldarate metabolism; Steroid biosynthesis; Ubiquinone and other terpenoid-quinone biosynthesis; Arginine biosynthesis; Purine metabolism; Alanine, aspartate and glutamate metabolism; Glycine, serine and threonine metabolism; Monobactam biosynthesis; Cysteine and methionine metabolism; Valine, leucine and isoleucine degradation; Valine, leucine and isoleucine biosynthesis; Lysine biosynthesis; Carbapenem biosynthesis; Histidine metabolism; Tryptophan metabolism; Phenylalanine, tyrosine and tryptophan biosynthesis; Novobiocin biosynthesis; Cyanoamino acid metabolism; Starch and sucrose metabolism; Streptomycin biosynthesis; Polyketide sugar unit biosynthesis; Acarbose and validamycin biosynthesis; Glycerophospholipid metabolism; alpha-Linolenic acid metabolism; Glyoxylate and dicarboxylate metabolism; Butanoate metabolism; Riboflavin metabolism; Pantothenate and CoA biosynthesis; Porphyrin metabolism; Terpenoid backbone biosynthesis; Carotenoid biosynthesis; Biosynthesis of various antibiotics; Biosynthesis of various plant secondary metabolites; Biosynthesis of enediyne antibiotics
